470145.6 (emmamglass/ProbioticsAndWomensHealth): Peptidoglycan biosynthesis
Organism: Phocaeicola coprocola DSM 17136
8 reactions and 9 genes.
The model file names no subsystems; reactions are grouped by the subsystem or pathway that their identifiers have in BiGG, VMH, KEGG or MetaCyc, so a group may be only a fragment of its pathway.
The model names genes by KEGG entries, such as bsa:Bacsa_1619. These are probably homologs, not this organism's own genes.

1. Udp-N-Acetylmuramoyl-L-Alanyl-D-Glutamyl-L-Lysine:Alanyl-D-Alanine Ligase (Adp-Forming), EC 6.3.2.10
   UDP-N-acetylmuramoyl-L-alanyl-D-glutamyl-L-lysine + ATP + Ala-Ala ⇌ UDP-N-acetylmuramoyl-L-alanyl-D-glutamyl-L-lysyl-D-alanyl-D-alanine + ADP + Phosphate + H+  (cytosol)
   Genes: bsa:Bacsa_1619 or hmo:HM1_1592 or net:Neut_0908

2. Undecaprenyl-diphosphate phosphohydrolase, EC 3.6.1.27
   Bactoprenyl diphosphate + H2O → Undecaprenylphosphate + Phosphate + 2 H+  (cytosol)
   Genes: bsa:Bacsa_0592 or bdo:EL88_00355 or gni:GNIT_0311

3. Udpmurac(Oyl-L-Ala-D-Gamma-Glu-L-Lys-D-Ala-D-Ala):Undecaprenyl-Phosphate Phospho-N-Acetylmuramoyl-Pentapeptide-Transferase, EC 2.7.8.13
   UDPMurAc(oyl-L-Ala-D-gamma-Glu-L-Lys-D-Ala-D-Ala) + Undecaprenylphosphate ⇌ MurAc(oyl-L-Ala-D-gamma-Glu-L-Lys-D-Ala-D-Ala)-diphospho- undecaprenol + UMP  (cytosol)
   Genes: bsa:Bacsa_2034

4. Udp-N-Acetylmuramoyl-L-Alanyl-Gamma-D-Glutamyl-Meso-2,6-Diaminopimeloyl-D-Alanyl-D-Alanine:Undecaprenyl-Phosphate Phospho-N-Acetylmuramoyl-Pentapeptide-Transferase, EC 2.7.8.13
   Undecaprenylphosphate + UDP-N-acetylmuramoyl-L-alanyl-D-glutamyl-6-carboxy-L-lysyl-D-alanyl- D-alanine ⇌ UMP + Undecaprenyl-diphospho-N-acetylmuramoyl-L-alanyl-D-glutamyl-meso-2-6-diaminopimeloyl-D-alanyl-D-alanine  (cytosol)
   Genes: bsa:Bacsa_2034

5. Udp-N-Acetyl-D-Glucosamine:Undecaprenyl-Diphospho-N-Acetylmuramoyl-L-Alanyl-Gamma-D-Glutamyl-Meso-2,6-Diaminopimeloyl-D-Alanyl-D-Alanine 4-Beta-N-Acetylglucosaminlytransferase, EC 2.4.1.227
   Undecaprenyl-diphospho-N-acetylmuramoyl-L-alanyl-D-glutamyl-meso-2-6-diaminopimeloyl-D-alanyl-D-alanine + UDP-N-acetylglucosamine ⇌ Undecaprenyl-diphospho-N-acetylmuramoyl--N-acetylglucosamine-L-ala-D-glu-meso-2-6-diaminopimeloyl-D-ala-D-ala + UDP  (cytosol)
   Genes: bvu:BVU_1397 or lxy:O159_16300

6. Udp-N-Acetyl-D-Glucosamine:N-Acetyl-Alpha-D-Muramyl(Oyl-L-Ala-Gamma-D-Glu-L-Lys-D-Ala-D-Ala)-Diphosphoundecaprenol 4-Beta-N-Acetylglucosaminlytransferase, EC 2.4.1.227
   MurAc(oyl-L-Ala-D-gamma-Glu-L-Lys-D-Ala-D-Ala)-diphospho- undecaprenol + UDP-N-acetylglucosamine ⇌ Undecaprenyl-diphospho-N-acetylmuramoyl-(N-acetylglucosamine)-L-alanyl-gamma-D-glutamyl-L-lysyl-D-alanyl-D-alanine + UDP  (cytosol)
   Genes: bvu:BVU_1397 or lxy:O159_16300

7. UDP-N-acetylmuramoyl-L-alanyl-D-glutamate:L-lysine ligase, EC 6.3.2.7
   ATP + L-Lysine + UDP-N-acetylmuramoyl-L-alanyl-D-glutamate → UDP-N-acetylmuramoyl-L-alanyl-gamma-D-glutamyl-L-lysine + ADP + Phosphate + H+  (cytosol)

8. UDP-N-acetylmuramoyl-L-alanyl-D-glutamyl-L-lysine:alanyl-D-alanine, EC 6.3.2.10
   ATP + Ala-Ala + UDP-N-acetylmuramoyl-L-alanyl-gamma-D-glutamyl-L-lysine → UDPMurAc(oyl-L-Ala-D-gamma-Glu-L-Lys-D-Ala-D-Ala) + ADP + Phosphate + H+  (cytosol)

Genes: bsa:Bacsa_1619, hmo:HM1_1592, net:Neut_0908, bvu:BVU_1397, lxy:O159_16300, bsa:Bacsa_0592, bdo:EL88_00355, gni:GNIT_0311, bsa:Bacsa_2034